# De Novo Triacylglycerol Biosynthesis TG(18:0/18:1(9Z)/24:1(15Z)) (SMP0074615, PW075631)

Organism: Bos taurus
Category: Metabolic

## Description
A triglyceride (TG, triacylglycerol, TAG, or triacylglyceride) is an ester derived from glycerol and three fatty acids. Triglycerides are the main constituents of body fat in humans and other animals, as well as vegetable fat. They are also present in the blood to enable the bidirectional transference of adipose fat and blood glucose from the liver, and are a major component of human skin oils (Wikipedia). De novo biosynthesis of triglycerides is also known as the phosphatidic acid pathway, and it is mainly associated with the liver and adipose tissue. All membrane-localized enzymes are coloured dark green in the image. First, dihydroxyacetone phosphate (or glycerone phosphate) from glycolysis is used by the cytosolic enzyme glycerol-3-phosphate dehydrogenase [NAD(+)] to synthesize sn-glycerol 3-phosphate. Second, the mitochondrial outer membrane enzyme glycerol-3-phosphate acyltransferase esterifies an acyl-group to the sn-1 position of sn-glycerol 3-phosphate to form 1-acyl-sn-glycerol 3-phosphate (lysophosphatidic acid or LPA). The next three steps are localized to the endoplasmic reticulum membrane. The enzyme 1-acyl-sn-glycerol-3-phosphate acyltransferase converts LPA into phosphatidic acid (1,2-diacyl-sn-glycerol 3-phosphate) by esterifying an acyl-group to the sn-2 position of the glycerol backbone. Next, magnesium-dependent phosphatidate phosphatase catalyzes the conversion of phosphatidic acid into diacylglycerol. Last, the enzyme diacylglycerol O-acyltransferase synthesizes triacylglycerol from diacylglycerol and a fatty acyl-CoA.

## Reactions
1. NADH + Dihydroxyacetone phosphate + Hydrogen Ion => NAD + Glycerol 3-phosphate; enzyme: Glycerol-3-phosphate dehydrogenase [NAD(+)], cytoplasmic (GPD1)
2. Stearoyl-CoA + Glycerol 3-phosphate => Coenzyme A + LPA(18:0/0:0); enzyme: Dihydroxyacetone phosphate acyltransferase (GNPAT)
3. Transport: LPA(18:0/0:0) [Mitochondrial Outer Membrane] => LPA(18:0/0:0) [Endoplasmic Reticulum Membrane]
4. LPA(18:0/0:0) + Oleoyl-CoA => Coenzyme A + PA(18:0/18:1(9Z)); enzyme: 1-acyl-sn-glycerol-3-phosphate acyltransferase alpha (AGPAT1)
5. Water + PA(18:0/18:1(9Z)) => DG(18:0/18:1(9Z)/0:0) + Phosphate; enzyme: Lipin 1 (LPIN1)
6. DG(18:0/18:1(9Z)/0:0) + Nervonoyl-CoA => Coenzyme A + TG(18:0/18:1(9Z)/24:1(15Z)); enzyme: Diacylglycerol O-acyltransferase 1 (DGAT1)

## Linked pathways
Glycolysis via Dihydroxyacetone phosphate

## Proteins
Glycerol-3-phosphate dehydrogenase [NAD(+)], cytoplasmic (GPD1, Q5EA88); Dihydroxyacetone phosphate acyltransferase (GNPAT, A4IF87); Lipin 1 (LPIN1, E1BPE8); Diacylglycerol O-acyltransferase 1 (DGAT1, Q8MK44); 1-acyl-sn-glycerol-3-phosphate acyltransferase alpha (AGPAT1, Q95JH2)

## Metabolites
Coenzyme A; DG(18:0/18:1(9Z)/0:0); Dihydroxyacetone phosphate; Glycerol 3-phosphate; Hydrogen Ion; LPA(18:0/0:0); NAD; NADH; Nervonoyl-CoA; Oleoyl-CoA; PA(18:0/18:1(9Z)); Phosphate; Stearoyl-CoA; TG(18:0/18:1(9Z)/24:1(15Z)); Water